# De Novo Triacylglycerol Biosynthesis TG(19:0/21:0/13:0) (SMP0101016, PW102056)

Organism: Mus musculus
Category: Metabolic
Propagated by homology from PW027126

## Steps
1. NADH + Dihydroxyacetone phosphate + Hydrogen Ion => NAD + Glycerol 3-phosphate; catalyst: Glycerol-3-phosphate dehydrogenase [NAD(+)], cytoplasmic (Gpd1)
2. Nonadecanoyl-CoA + Glycerol 3-phosphate => Coenzyme A + LPA(19:0/0:0); catalyst: Glycerol-3-phosphate acyltransferase 1, mitochondrial (Gpam)
3. Transport: LPA(19:0/0:0) [Mitochondrial Outer Membrane] => LPA(19:0/0:0) [Endoplasmic Reticulum Membrane]
4. Heneicosanoyl-CoA + LPA(19:0/0:0) => Coenzyme A + PA(19:0/21:0); catalyst: 1-acyl-sn-glycerol-3-phosphate acyltransferase beta (Agpat2)
5. Water + PA(19:0/21:0) => DG(19:0/21:0/0:0) + Phosphate; catalyst: Phosphatidate phosphatase LPIN1 (Lpin1)
6. DG(19:0/21:0/0:0) + Tridecanoyl-CoA => Coenzyme A + TG(19:0/21:0/13:0); catalyst: Diacylglycerol O-acyltransferase 1 (Dgat1)

## Linked pathways
Glycolysis via Dihydroxyacetone phosphate

## Proteins
Diacylglycerol O-acyltransferase 1 (Dgat1, Q9Z2A7); Glycerol-3-phosphate acyltransferase 1, mitochondrial (Gpam, Q61586); Phosphatidate phosphatase LPIN1 (Lpin1, Q91ZP3); 1-acyl-sn-glycerol-3-phosphate acyltransferase beta (Agpat2, Q8K3K7); Glycerol-3-phosphate dehydrogenase [NAD(+)], cytoplasmic (Gpd1, P13707)

## Metabolites
Coenzyme A; DG(19:0/21:0/0:0); Dihydroxyacetone phosphate; Glycerol 3-phosphate; Heneicosanoyl-CoA; Hydrogen Ion; LPA(19:0/0:0); NAD; NADH; Nonadecanoyl-CoA; PA(19:0/21:0); Phosphate; TG(19:0/21:0/13:0); Tridecanoyl-CoA; Water

## Description
A triglyceride (TG, triacylglycerol, TAG, or triacylglyceride) is an ester derived from glycerol and three fatty acids. Triglycerides are the main constituents of body fat in humans and other animals, as well as vegetable fat. They are also present in the blood to enable the bidirectional transference of adipose fat and blood glucose from the liver, and are a major component of human skin oils (Wikipedia). De novo biosynthesis of triglycerides is also known as the phosphatidic acid pathway, and it is mainly associated with the liver and adipose tissue. All membrane-localized enzymes are coloured dark green in the image. First, dihydroxyacetone phosphate (or glycerone phosphate) from glycolysis is used by the cytosolic enzyme glycerol-3-phosphate dehydrogenase [NAD(+)] to synthesize sn-glycerol 3-phosphate. Second, the mitochondrial outer membrane enzyme glycerol-3-phosphate acyltransferase esterifies an acyl-group to the sn-1 position of sn-glycerol 3-phosphate to form 1-acyl-sn-glycerol 3-phosphate (lysophosphatidic acid or LPA). The next three steps are localized to the endoplasmic reticulum membrane. The enzyme 1-acyl-sn-glycerol-3-phosphate acyltransferase converts LPA into phosphatidic acid (1,2-diacyl-sn-glycerol 3-phosphate) by esterifying an acyl-group to the sn-2 position of the glycerol backbone. Next, magnesium-dependent phosphatidate phosphatase catalyzes the conversion of phosphatidic acid into diacylglycerol. Last, the enzyme diacylglycerol O-acyltransferase synthesizes triacylglycerol from diacylglycerol and a fatty acyl-CoA.

## References
PMID 8944226